Biosynthesis of various plant secondary metabolites - Pasteurella multocida subsp. multocida HN06
KEGG pathway pmv00999
Organism: Pasteurella multocida subsp. multocida HN06 (Prokaryotes > Bacteria > other Gammaproteobacteria > Pasteurella)
Genes are placed on KEGG's reference pathway by orthology. The organism may not use every step.
Class: Metabolism > Biosynthesis of other secondary metabolites

## Reactions
- L-Methionine => S-Adenosyl-L-methionine. Orthophosphate + Diphosphate + S-Adenosyl-L-methionine <=> ATP + L-Methionine + H2O (R00177, EC 2.5.1.6). Catalysed by S-adenosylmethionine synthetase: metX (PMCN06_0202).
- 3-Dehydroshikimate => 3,5-Dehydroshikimate. 3-Dehydroshikimate + NADP+ <=> 3,5-Dehydroshikimate + NADPH + H+ (R12885, EC 1.1.1.25). Catalysed by shikimate dehydrogenase: aroE (PMCN06_1688), aroE (PMCN06_1936).
